Reactions with no subsystem in an organism or community that the file does not name (part 1 of 3)
Subsystem of Anaerotruncus_SEED_model (itsamit/BovineGut), a genome-scale metabolic model of an organism or community that the file does not name. It holds 445 reactions and 231 genes.

reaction | equation | compartment | EC | gene rule | PMID
EX_cpd08636_b | 4-5-dihydroxy-2-3-pentanedione => | cytosol_0 | - | - | - Closed in the default model.
EX_cpd15302_b | glycogen(n-1) => | cytosol_0 | - | - | - Closed in the default model.
EX_cpd02701_b | S-Adenosyl-4-methylthio-2-oxobutanoate => | cytosol_0 | - | - | - Closed in the default model.
EX_cpd11416_b | Biomass <=> | cytosol_0 | - | - | -
EX_cpd11576_b | L-methionine R-oxide => | extracellular_0 | - | - | - Closed in the default model.
EX_cpd04097_b | Pb => | extracellular_0 | - | - | - Closed in the default model.
EX_cpd01030_b | Salicin => | extracellular_0 | - | - | - Closed in the default model.
EX_cpd00129_b | L-Proline => | extracellular_0 | - | - | - Closed in the default model.
EX_cpd00971_b | Na+ <=> | extracellular_0 | - | - | -
EX_cpd01012_b | Cd2+ => | extracellular_0 | - | - | - Closed in the default model.
EX_cpd00276_b | GLUM => | extracellular_0 | - | - | - Closed in the default model.
EX_cpd00082_b | D-Fructose => | extracellular_0 | - | - | - Closed in the default model.
EX_cpd00001_b | H2O => | extracellular_0 | - | - | - Closed in the default model.
EX_cpd00058_b | Cu2+ <=> | extracellular_0 | - | - | -
EX_cpd00067_b | H+ => | extracellular_0 | - | - | - Closed in the default model.
EX_cpd00314_b | D-Mannitol => | extracellular_0 | - | - | - Closed in the default model.
EX_cpd11595_b | chromate => | extracellular_0 | - | - | - Closed in the default model.
EX_cpd00013_b | NH3 => | extracellular_0 | - | - | - Closed in the default model.
EX_cpd00051_b | L-Arginine => | extracellular_0 | - | - | - Closed in the default model.
EX_cpd00064_b | Ornithine => | extracellular_0 | - | - | - Closed in the default model.
EX_cpd11578_b | hexanesulfonate => | extracellular_0 | - | - | - Closed in the default model.
EX_cpd00179_b | Maltose => | extracellular_0 | - | - | - Closed in the default model.
EX_cpd00355_b | Nicotinamide ribonucleotide => | extracellular_0 | - | - | - Closed in the default model.
EX_cpd00060_b | L-Methionine <=> | extracellular_0 | - | - | -
EX_cpd00034_b | Zn2+ => | extracellular_0 | - | - | - Closed in the default model.
EX_cpd00076_b | Sucrose => | extracellular_0 | - | - | - Closed in the default model.
EX_cpd11579_b | ethanesulfonate => | extracellular_0 | - | - | - Closed in the default model.
EX_cpd01171_b | Dulcose => | extracellular_0 | - | - | - Closed in the default model.
EX_cpd00210_b | Taurine => | extracellular_0 | - | - | - Closed in the default model.
EX_cpd00637_b | D-Methionine => | extracellular_0 | - | - | - Closed in the default model.
EX_cpd00122_b | N-Acetyl-D-glucosamine => | extracellular_0 | - | - | - Closed in the default model.
EX_cpd03696_b | Ursin => | extracellular_0 | - | - | - Closed in the default model.
EX_cpd00220_b | Riboflavin <=> | extracellular_0 | - | - | -
EX_cpd01262_b | Amylotriose => | extracellular_0 | - | - | - Closed in the default model.
EX_cpd00588_b | Sorbitol => | extracellular_0 | - | - | - Closed in the default model.
EX_cpd00254_b | Mg <=> | extracellular_0 | - | - | -
EX_cpd00138_b | D-Mannose => | extracellular_0 | - | - | - Closed in the default model.
EX_cpd03048_b | Isethionate => | extracellular_0 | - | - | - Closed in the default model.
EX_cpd11596_b | butanesulfonate => | extracellular_0 | - | - | - Closed in the default model.
EX_cpd10516_b | fe3 <=> | extracellular_0 | - | - | -
EX_cpd00149_b | Co2+ <=> | extracellular_0 | - | - | -
EX_cpd01914_b | L-Methionine S-oxide => | extracellular_0 | - | - | - Closed in the default model.
EX_cpd00531_b | Hg2+ => | extracellular_0 | - | - | - Closed in the default model.
EX_cpd00395_b | L-Cysteate => | extracellular_0 | - | - | - Closed in the default model.
EX_cpd00027_b | D-Glucose => | extracellular_0 | - | - | - Closed in the default model.
EX_cpd00009_b | Phosphate <=> | extracellular_0 | - | - | -
EX_cpd11575_b | MOPS => | extracellular_0 | - | - | - Closed in the default model.
EX_cpd00794_b | TRHL => | extracellular_0 | - | - | - Closed in the default model.
EX_cpd00226_b | HYXN => | extracellular_0 | - | - | - Closed in the default model.
EX_cpd09878_b | Sulfoacetate => | extracellular_0 | - | - | - Closed in the default model.
EX_cpd00048_b | Sulfate <=> | extracellular_0 | - | - | -
EX_cpd01329_b | Maltohexaose => | extracellular_0 | - | - | - Closed in the default model.
EX_cpd00104_b | BIOT => | extracellular_0 | - | - | - Closed in the default model.
EX_cpd00007_b | O2 => | extracellular_0 | - | - | - Closed in the default model.
EX_cpd08023_b | methanesulfonate => | extracellular_0 | - | - | - Closed in the default model.
EX_cpd00092_b | Uracil => | extracellular_0 | - | - | - Closed in the default model.
EX_cpd00011_b | CO2 <=> | extracellular_0 | - | - | -
EX_cpd00069_b | L-Tyrosine => | extracellular_0 | - | - | - Closed in the default model.
EX_cpd00357_b | TTP => | extracellular_0 | - | - | - Closed in the default model.
EX_cpd01080_b | ocdca => | extracellular_0 | - | - | - Closed in the default model.
EX_cpd11583_b | Ala-Leu => | extracellular_0 | - | - | - Closed in the default model.
EX_cpd00065_b | L-Tryptophan => | extracellular_0 | - | - | - Closed in the default model.
EX_cpd00028_b | Heme <=> | extracellular_0 | - | - | -
EX_cpd11606_b | Menaquinone 7 => | extracellular_0 | - | - | - Closed in the default model.
EX_cpd00264_b | Spermidine => | extracellular_0 | - | - | - Closed in the default model.
EX_cpd00099_b | Cl- <=> | extracellular_0 | - | - | -
EX_cpd00030_b | Mn2+ <=> | extracellular_0 | - | - | -
EX_cpd00516_b | meso-2,6-Diaminopimelate => | extracellular_0 | - | - | - Closed in the default model.
EX_cpd00205_b | K+ <=> | extracellular_0 | - | - | -
EX_cpd01133_b | Stachyose => | extracellular_0 | - | - | - Closed in the default model.
EX_cpd00066_b | L-Phenylalanine => | extracellular_0 | - | - | - Closed in the default model.
EX_cpd00393_b | Folate <=> | extracellular_0 | - | - | -
EX_cpd01188_b | Lanosterol <=> | extracellular_0 | - | - | -
EX_cpd00063_b | Ca2+ <=> | extracellular_0 | - | - | -
EX_cpd00322_b | L-Isoleucine => | extracellular_0 | - | - | - Closed in the default model.
EX_cpd00305_b | Thiamin => | extracellular_0 | - | - | - Closed in the default model.
EX_cpd11584_b | Ala-His => | extracellular_0 | - | - | - Closed in the default model.
EX_cpd00010_b | CoA => | extracellular_0 | - | - | - Closed in the default model.
EX_cpd00182_b | Adenosine => | extracellular_0 | - | - | - Closed in the default model.
rxn00390_c0: N-Acyl-L-aspartate amidohydrolase | H2O + N-Acyl-L-aspartate <=> L-Aspartate + Carboxylic acid | cytosol_0 | 3.5.1.15 | fig|6666666.1104744.peg.2848 | -
rxn12637_c0: aminopeptidase | H2O + gly-asp-L <=> Glycine + L-Aspartate | cytosol_0 | 3.4.13.18 | fig|6666666.1104744.peg.65 or fig|6666666.1104744.peg.469 | -
rxn12846_c0: Gly-Phe aminopeptidase | H2O + Gly-Phe <=> Glycine + L-Phenylalanine | cytosol_0 | 3.4.11.2 | fig|6666666.1104744.peg.65 or fig|6666666.1104744.peg.469 | -
rxn12641_c0: aminopeptidase | H2O + L-alanylglycine <=> Glycine + L-Alanine | cytosol_0 | 3.4.13.18 | fig|6666666.1104744.peg.65 or fig|6666666.1104744.peg.469 | -
rxn12847_c0: Gly-Try aminopeptidase | H2O + Gly-Tyr <=> Glycine + L-Tyrosine | cytosol_0 | 3.4.11.2 | fig|6666666.1104744.peg.65 or fig|6666666.1104744.peg.469 | -
rxn12646_c0: aminopeptidase | H2O + Gly-Gln <=> Glycine + L-Glutamine | cytosol_0 | 3.4.13.18 | fig|6666666.1104744.peg.65 or fig|6666666.1104744.peg.469 | -
rxn12844_c0: Gly-Cys aminopeptidase | H2O + Gly-Cys <=> Glycine + L-Cysteine | cytosol_0 | 3.4.11.2 | fig|6666666.1104744.peg.65 or fig|6666666.1104744.peg.469 | -
rxn12634_c0: methionyl aminopeptidase | H2O + gly-glu-L <=> L-Glutamate + Glycine | cytosol_0 | - | fig|6666666.1104744.peg.65 or fig|6666666.1104744.peg.469 | -
rxn01210_c0: 10-Formyltetrahydrofolate:L-glutamate ligase (ADP-forming) | ATP + L-Glutamate + 10-Formyltetrahydrofolate => ADP + Phosphate + H+ + 10-Formyl-THF-L-glutamate | cytosol_0 | 6.3.2.12, 6.3.2.17 | (fig|6666666.1104744.peg.2605 or fig|6666666.1104744.peg.1463) and (fig|6666666.1104744.peg.1463 or fig|6666666.1104744.peg.2605) | -
rxn12640_c0: methionyl aminopeptidase | H2O + ala-L-glu-L <=> L-Glutamate + L-Alanine | cytosol_0 | - | fig|6666666.1104744.peg.65 or fig|6666666.1104744.peg.469 | -
rxn02339_c0: 4-Hydroxy-L-glutamate:2-oxoglutarate aminotransferase | 2-Oxoglutarate + 4-Hydroxy-L-glutamate <=> L-Glutamate + 4-Hydroxy-2-oxoglutarate | cytosol_0 | 2.6.1.23 | fig|6666666.1104744.peg.994 or fig|6666666.1104744.peg.1895 | -
rxn00181_c0: ATP:L-glutamate 1-phosphotransferase | ATP + L-Glutamate + H+ <=> ADP + L-Glutamyl 1-phosphate | cytosol_0 | 2.7.2.13 | fig|6666666.1104744.peg.1122 | -
rxn12644_c0: methionyl aminopeptidase | H2O + ala-L-Thr-L <=> L-Alanine + L-Threonine | cytosol_0 | - | fig|6666666.1104744.peg.65 or fig|6666666.1104744.peg.469 | -
rxn12639_c0: aminopeptidase | H2O + Ala-Gln <=> L-Alanine + L-Glutamine | cytosol_0 | 3.4.13.18 | fig|6666666.1104744.peg.65 or fig|6666666.1104744.peg.469 | -
rxn12633_c0: aminopeptidase | H2O + ala-L-asp-L <=> L-Alanine + L-Aspartate | cytosol_0 | 3.4.13.18 | fig|6666666.1104744.peg.65 or fig|6666666.1104744.peg.469 | -
rxn12642_c0: aminopeptidase | H2O + Ala-His <=> L-Alanine + L-Histidine | cytosol_0 | 3.4.13.18 | fig|6666666.1104744.peg.65 or fig|6666666.1104744.peg.469 | -
rxn12636_c0: methionyl aminopeptidase | H2O + H+ + met-L-ala-L <=> L-Alanine + L-Methionine | cytosol_0 | - | fig|6666666.1104744.peg.65 or fig|6666666.1104744.peg.469 | -
bio1: GramPositiveBiomass auto biomass | 0.00180606 Stearoyllipoteichoic acid (n=24), linked, glucose substituted + 0.0158793 Pyridoxal phosphate + DNA replication + 0.00180606 tcam + 0.0424026 GTP + 0.00858713 phosphatidylethanolamine dioctadecanoyl + 41.2914 ATP + 0.00180606 Anteisoheptadecanoyllipoteichoic acid (n=24), linked, N-acetyl-D-glucosamine + 0.186842 L-Threonine + 0.00180606 Stearoyllipoteichoic acid (n=24), linked, N-acetyl-D-glucosamine + 0.267561 L-Alanine + 0.00858713 Phosphatidylglycerol dioctadecanoyl + 0.00180606 glycerol teichoic acid (n=45), linked, glucose substituted + 0.00180606 Isoheptadecanoyllipoteichoic acid (n=24), linked, D-alanine substituted + 0.270429 L-Isoleucine + 0.00180606 glycerol teichoic acid (n=45), linked, D-ala substituted + 0.0282247 UTP + RNA transcription + 0.00180606 Isoheptadecanoyllipoteichoic acid (n=24), linked, N-acetyl-D-glucosamine + 0.00793966 Sulfate + 0.00793966 Mg + 0.00793966 ACP + 0.00180606 glycerol teichoic acid (n=45), linked, unsubstituted + 0.00180606 Anteisoheptadecanoyllipoteichoic acid (n=24), linked, unsubstituted + 0.00793966 10-Formyltetrahydrofolate + 0.34746 L-Leucine + 0.00793966 Cl- + 0.307716 L-Valine + 0.0134367 dCTP + 0.0134367 dGTP + 0.00793966 NAD + 0.00793966 Calomide + 0.0134367 dATP + 0.00793966 NADP + Protein biosynthesis + 0.148326 L-Asparagine + 0.00858713 Diisoheptadecanoylphosphatidylglycerol + 0.00793966 Co2+ + 0.00180606 Isoheptadecanoyllipoteichoic acid (n=24), linked, unsubstituted + 0.00180606 Stearoyllipoteichoic acid (n=24), linked, D-alanine substituted + 0.193398 L-Arginine + 0.00858713 Dianteisoheptadecanoylphosphatidylglycerol + 0.00858713 Dianteisoheptadecanoylphosphatidylethanolamine + 0.00180606 Anteisoheptadecanoyllipoteichoic acid (n=24), linked, glucose substituted + 0.00858713 Isoheptadecanoylcardiolipin (B. subtilis) + 0.00858713 Diisoheptadecanoylphosphatidylethanolamine + 0.00793966 GSH + 0.00858713 Stearoylcardiolipin (B. subtilis) + 0.00180606 Stearoyllipoteichoic acid (n=24), linked, unsubstituted + 0.00793966 Cu2+ + 0.00858713 Anteisoheptadecanoylcardiolipin (B. subtilis) + 45.257 H+ + 0.00180606 Anteisoheptadecanoyllipoteichoic acid (n=24), linked, D-alanine substituted + 0.00180606 Isoheptadecanoyllipoteichoic acid (n=24), linked, glucose substituted + 0.00180606 Peptidoglycan polymer (n subunits) + 0.00793966 Siroheme + 0.216753 L-Serine + 0.00793966 5-Methyltetrahydrofolate + 0.148326 L-Aspartate + 0.261005 L-Glutamine + 0.00793966 CoA + 0.00793966 S-Adenosyl-L-methionine + 0.00793966 Mn2+ + 0.00793966 K+ + 0.00793966 fe3 + 0.00793966 Fe2+ => Biomass + 0.00793966 Dimethylbenzimidazole + 0.00793966 Cobinamide + 41.257 ADP + 41.2491 Phosphate + 0.00722423 Peptidoglycan polymer (n-1 subunits) + 0.00793966 apo-ACP + 0.184893 PPi + 90.708 H2O | cytosol_0 | - | - | -
rxn10195_c0: Teichoic acid (glucose substituted) export | Prenol-45n teichoic acid-glucose substituted + Peptidoglycan polymer (n-1 subunits) <=> H+ + Undecaprenylphosphate + glycerol teichoic acid (n=45), linked, glucose substituted | cytosol_0 | 3.6.3.40 | (fig|6666666.1104744.peg.1105 or fig|6666666.1104744.peg.879) and unknown gene | -
rxn10194_c0: Teichoic acid (unsubstituted) export | Prenol-45n teichoic acid + Peptidoglycan polymer (n-1 subunits) <=> H+ + Undecaprenylphosphate + glycerol teichoic acid (n=45), linked, unsubstituted | cytosol_0 | 3.6.3.40 | (fig|6666666.1104744.peg.1105 or fig|6666666.1104744.peg.879) and unknown gene | -
rxn10196_c0: Teichoic acid (D-alanine substituted) export | Prenol-45n teichoic acid-alanine substituted + Peptidoglycan polymer (n-1 subunits) <=> H+ + Undecaprenylphosphate + glycerol teichoic acid (n=45), linked, D-ala substituted | cytosol_0 | 3.6.3.40 | unknown gene and (fig|6666666.1104744.peg.1105 or fig|6666666.1104744.peg.879) | -
rxn10199_c0: Peptidoglycan subunit synthesis | Undecaprenyl-diphospho-N-acetylmuramoyl--N-acetylglucosamine-L-ala-D-glu-meso-2-6-diaminopimeloyl-D-ala-D-ala + Peptidoglycan polymer (n-1 subunits) <=> Bactoprenyl diphosphate + Peptidoglycan polymer (n subunits) | cytosol_0 | - | fig|6666666.1104744.peg.1928 | -
rxn12635_c0: aminopeptidase | H2O + Gly-Met <=> Glycine + L-Methionine | cytosol_0 | 3.4.13.18 | fig|6666666.1104744.peg.65 or fig|6666666.1104744.peg.469 | -
rxn12845_c0: Gly-Leu aminopeptidase | H2O + Gly-Leu <=> Glycine + L-Leucine | cytosol_0 | 3.4.11.2 | fig|6666666.1104744.peg.65 or fig|6666666.1104744.peg.469 | -
rxn03094_c0: Glycodeoxycholate amidohydrolase | H2O + Glycodeoxycholate <=> Glycine + Deoxycholate | cytosol_0 | 3.5.1.24 | fig|6666666.1104744.peg.2012 | -
rxn12645_c0: methionyl aminopeptidase | H2O + gly-asn-L <=> Glycine + L-Asparagine | cytosol_0 | - | fig|6666666.1104744.peg.65 or fig|6666666.1104744.peg.469 | -
rxn03095_c0: Taurodeoxycholate amidohydrolase | H2O + Taurodeoxycholate <=> Taurine + Deoxycholate | cytosol_0 | 3.5.1.24 | fig|6666666.1104744.peg.2012 | -
rxn01854_c0: N(alpha)-Benzyloxycarbonyl-L-leucine urethanehydrolase | H2O + H+ + N(alpha)-Benzyloxycarbonyl-L-leucine <=> CO2 + L-Leucine + Phenylcarbinol | cytosol_0 | 3.5.1.64 | fig|6666666.1104744.peg.4072 | -
rxn00859_c0: L-Histidinol:NAD+ oxidoreductase | H2O + 2 NAD + L-Histidinol <=> 2 NADH + 3 H+ + L-Histidine | cytosol_0 | 1.1.1.23 | fig|6666666.1104744.peg.2289 | -
rxn09310_c0: thiazole phosphate synthesis | ATP + L-Tyrosine + L-Cysteine + 1-deoxy-D-xylulose5-phosphate => H2O + CO2 + PPi + AMP + L-Alanine + 2 H+ + 4-Methyl-5--2-phosphoethyl-thiazole + 4-Hydroxy-benzylalcohol | cytosol_0 | - | unknown gene and (fig|6666666.1104744.peg.2329) and (fig|6666666.1104744.peg.2328) and unknown gene and (fig|6666666.1104744.peg.1859 or fig|6666666.1104744.peg.1120) and unknown gene | -
rxn05250_c0: FACOAL160(ISO) | ATP + CoA + fa6 => PPi + AMP + fa6coa | cytosol_0 | 6.2.1.3 | fig|6666666.1104744.peg.945 or fig|6666666.1104744.peg.1131 or fig|6666666.1104744.peg.1270 or fig|6666666.1104744.peg.3146 | -
rxn10219_c0: isohexadecanoyl-1-acylglycerol-3-phosphate O-acyltransferase | fa6coa + 1-isohexadecanoyl-sn-glycerol 3-phosphate => CoA + H+ + 1,2-diisohexadecanoyl-sn-glycerol 3-phosphate | cytosol_0 | 2.3.1.51 | fig|6666666.1104744.peg.1269 | -
rxn10225_c0: isohexadecanoyl-phosphatidate cytidylyltransferase | CTP + 1,2-diisohexadecanoyl-sn-glycerol 3-phosphate <=> PPi + H+ + CDP-1,2-diisohexadecanoylglycerol | cytosol_0 | 2.7.7.41 | fig|6666666.1104744.peg.2297 | -
rxn10231_c0: isohexadecanoyl-CDPdiacylglycerol-serine O-phosphatidyltransferase | L-Serine + CDP-1,2-diisohexadecanoylglycerol => CMP + 2 H+ + Diisohexadecanoylphosphatidylserine | cytosol_0 | 2.7.8.8 | fig|6666666.1104744.peg.360 | -
rxn10237_c0: isohexadecanoyl-phosphatidylserine decarboxylase | 2 H+ + Diisohexadecanoylphosphatidylserine <=> CO2 + Diisohexadecanoylphosphatidylethanolamine | cytosol_0 | 4.1.1.65 | fig|6666666.1104744.peg.358 | -
rxn10264_c0: isohexadecanoyl-CDPdiacylglycerol:sn-glycerol-3-phosphate 3-phosphatidyltransferase | Glycerol-3-phosphate + CDP-1,2-diisohexadecanoylglycerol <=> CMP + Diisohexadecanoylphosphatidylglycerophosphate | cytosol_0 | 2.7.8.5 | fig|6666666.1104744.peg.2383 | -
rxn10258_c0: isohexadecanoyl-Diacylglycerol kinase | ATP + 1,2-Diisohexadecanoyl-sn-glycerol <=> ADP + 1,2-diisohexadecanoyl-sn-glycerol 3-phosphate | cytosol_0 | 2.7.1.107 | fig|6666666.1104744.peg.1988 | -
rxn05456_c0: 14-methyl-pentadecanoyl-ACP:[acyl-carrier-protein] transferase | CoA + 2 H+ + 14-methyl-pentadecanoyl-ACP <=> fa6coa + ACP | cytosol_0 | 2.3.1.0 | fig|6666666.1104744.peg.3393 or fig|6666666.1104744.peg.956 or fig|6666666.1104744.peg.951 | -
rxn05457_c0: Acyl carrier protein acetyltransferase | CoA + Myristoyl-ACP <=> Myristoyl-CoA + ACP | cytosol_0 | - | fig|6666666.1104744.peg.951 or fig|6666666.1104744.peg.956 or fig|6666666.1104744.peg.3393 | -
rxn10212_c0: myristoyl-1-acylglycerol-3-phosphate O-acyltransferase | H+ + Myristoyl-CoA + 1-tetradecanoyl-sn-glycerol 3-phosphate => CoA + 1,2-ditetradecanoyl-sn-glycerol 3-phosphate | cytosol_0 | 2.3.1.51 | fig|6666666.1104744.peg.1269 | -
rxn08307_c0: CDP-diacylglycerol synthetase (n-C14:0) | CTP + 1,2-ditetradecanoyl-sn-glycerol 3-phosphate <=> PPi + H+ + CDP-1,2-ditetradecanoylglycerol | cytosol_0 | 2.7.7.41 | fig|6666666.1104744.peg.2297 | -
rxn09206_c0: Phosphatidylserine syntase (n-C14:0) | L-Serine + CDP-1,2-ditetradecanoylglycerol => CMP + 2 H+ + phosphatidylserine ditetradecanoyl | cytosol_0 | 2.7.8.8 | fig|6666666.1104744.peg.360 | -
rxn09198_c0: Phosphatidylserine decarboxylase (n-C14:0) | 2 H+ + phosphatidylserine ditetradecanoyl <=> CO2 + phosphatidylethanolamine ditetradecanoyl | cytosol_0 | 4.1.1.65 | fig|6666666.1104744.peg.358 | -
rxn09109_c0: Phosphatidylglycerol synthase (n-C14:0) | Glycerol-3-phosphate + CDP-1,2-ditetradecanoylglycerol <=> CMP + Phosphatidylglycerophosphate ditetradecanoyl | cytosol_0 | 2.7.8.5 | fig|6666666.1104744.peg.2383 | -
rxn08295_c0: diacylglycerol kinase (n-C14:0) | ATP + 1,2-Diacyl-sn-glycerol ditetradecanoyl <=> ADP + 1,2-ditetradecanoyl-sn-glycerol 3-phosphate | cytosol_0 | 2.7.1.107 | fig|6666666.1104744.peg.1988 | -
rxn05459_c0: stearyl-ACP:[acyl-carrier-protein] transferase | CoA + H+ + Octodecanoyl-ACP <=> strcoa + ACP | cytosol_0 | 2.3.1.3 | fig|6666666.1104744.peg.951 or fig|6666666.1104744.peg.3393 or fig|6666666.1104744.peg.956 | -
rxn10213_c0: stearoyl-1-acylglycerol-3-phosphate O-acyltransferase | H+ + strcoa + 1-octadecanoyl-sn-glycerol 3-phosphate => CoA + 1,2-dioctadecanoyl-sn-glycerol 3-phosphate | cytosol_0 | 2.3.1.51 | fig|6666666.1104744.peg.1269 | -
rxn08311_c0: CDP-diacylglycerol synthetase (n-C18:0) | CTP + 1,2-dioctadecanoyl-sn-glycerol 3-phosphate <=> PPi + H+ + CDP-1,2-dioctadecanoylglycerol | cytosol_0 | 2.7.7.41 | fig|6666666.1104744.peg.2297 | -
rxn09210_c0: Phosphatidylserine syntase (n-C18:0) | L-Serine + CDP-1,2-dioctadecanoylglycerol => CMP + 2 H+ + phosphatidylserine dioctadecanoyl | cytosol_0 | 2.7.8.8 | fig|6666666.1104744.peg.360 | -
rxn09202_c0: Phosphatidylserine decarboxylase (n-C18:0) | 2 H+ + phosphatidylserine dioctadecanoyl <=> CO2 + phosphatidylethanolamine dioctadecanoyl | cytosol_0 | 4.1.1.65 | fig|6666666.1104744.peg.358 | -
rxn09113_c0: Phosphatidylglycerol synthase (n-C18:0) | Glycerol-3-phosphate + CDP-1,2-dioctadecanoylglycerol <=> CMP + Phosphatidylglycerophosphate dioctadecanoyl | cytosol_0 | 2.7.8.5 | fig|6666666.1104744.peg.2383 | -
rxn09106_c0: phosphatidylglycerol phosphate phosphatase (n-C18:0) | Phosphatidylglycerophosphate dioctadecanoyl + H2O => H+ + Phosphate + Phosphatidylglycerol dioctadecanoyl | cytosol_0 | 3.1.3.27 | unknown gene | -
rxn10336_c0: stearoyl-cardiolipin synthase | 2 Phosphatidylglycerol dioctadecanoyl => Stearoylcardiolipin (B. subtilis) + Glycerol | cytosol_0 | - | unknown gene | -
rxn08299_c0: diacylglycerol kinase (n-C18:0) | ATP + 1,2-Diacyl-sn-glycerol dioctadecanoyl <=> ADP + 1,2-dioctadecanoyl-sn-glycerol 3-phosphate | cytosol_0 | 2.7.1.107 | fig|6666666.1104744.peg.1988 | -
rxn05453_c0: 13-methyl-tetra-decanoyl-ACP:[acyl-carrier-protein] transferase | CoA + 2 H+ + 13-methyl-tetra-decanoyl-ACP <=> fa3coa + ACP | cytosol_0 | 2.3.1.0 | fig|6666666.1104744.peg.956 or fig|6666666.1104744.peg.3393 or fig|6666666.1104744.peg.951 | -
rxn10217_c0: isopentadecanoyl-1-acylglycerol-3-phosphate O-acyltransferase | fa3coa + 1-isopentadecanoyl-sn-glycerol 3-phosphate => CoA + H+ + 1,2-diisopentadecanoyl-sn-glycerol 3-phosphate | cytosol_0 | 2.3.1.51 | fig|6666666.1104744.peg.1269 | -
rxn10256_c0: isopentadecanoyl-Diacylglycerol kinase | ATP + 1,2-Diisopentadecanoyl-sn-glycerol <=> ADP + 1,2-diisopentadecanoyl-sn-glycerol 3-phosphate | cytosol_0 | 2.7.1.107 | fig|6666666.1104744.peg.1988 | -
rxn10223_c0: isopentadecanoyl-phosphatidate cytidylyltransferase | CTP + 1,2-diisopentadecanoyl-sn-glycerol 3-phosphate <=> PPi + H+ + CDP-1,2-diisopentadecanoylglycerol | cytosol_0 | 2.7.7.41 | fig|6666666.1104744.peg.2297 | -
rxn10262_c0: isopentadecanoyl-CDPdiacylglycerol:sn-glycerol-3-phosphate 3-phosphatidyltransferase | Glycerol-3-phosphate + CDP-1,2-diisopentadecanoylglycerol <=> CMP + Diisopentadecanoylphosphatidylglycerophosphate | cytosol_0 | 2.7.8.5 | fig|6666666.1104744.peg.2383 | -
rxn10229_c0: isopentadecanoyl-CDPdiacylglycerol-serine O-phosphatidyltransferase | L-Serine + CDP-1,2-diisopentadecanoylglycerol => CMP + 2 H+ + Diisopentadecanoylphosphatidylserine | cytosol_0 | 2.7.8.8 | fig|6666666.1104744.peg.360 | -
rxn10235_c0: isopentadecanoyl-phosphatidylserine decarboxylase | 2 H+ + Diisopentadecanoylphosphatidylserine <=> CO2 + Diisopentadecanoylphosphatidylethanolamine | cytosol_0 | 4.1.1.65 | fig|6666666.1104744.peg.358 | -
rxn05358_c0: 2-methylbutanoyl-CoA:[acyl-carrier-protein] transferase | 2-Methylbutyryl-CoA + ACP <=> CoA + H+ + 2-methylbutyryl-ACP | cytosol_0 | 2.3.1.0 | fig|6666666.1104744.peg.3393 or fig|6666666.1104744.peg.956 or fig|6666666.1104744.peg.951 | -
rxn05359_c0: 4-methyl-3-oxo-hexanoyl-ACP:malonyl-[acyl-carrier-protein] C-acyltransferase (decarboxylating) | Malonyl-acyl-carrierprotein- + 2-methylbutyryl-ACP => CO2 + ACP + 4-methyl-3-oxo-hexanoyl-ACP | cytosol_0 | 2.3.1.0 | (fig|6666666.1104744.peg.3394) and (fig|6666666.1104744.peg.3400 or fig|6666666.1104744.peg.2093) | -
rxn05408_c0: 2-methylpropionyl-CoA:[acyl-carrier-protein] transferase | Isobutyryl-CoA + ACP <=> CoA + H+ + isobutyryl-ACP | cytosol_0 | 2.3.1.0 | fig|6666666.1104744.peg.956 or fig|6666666.1104744.peg.3393 or fig|6666666.1104744.peg.951 | -
rxn05409_c0: 2-methylpropionyl-ACP:malonyl-[acyl-carrier-protein] C-acyltransferase (decarboxylating) | Malonyl-acyl-carrierprotein- + isobutyryl-ACP => CO2 + ACP + 4-methyl-3-oxo-pentanoyl-ACP | cytosol_0 | 2.3.1.0 | (fig|6666666.1104744.peg.3394) and (fig|6666666.1104744.peg.3400 or fig|6666666.1104744.peg.2093) | -
rxn05452_c0: 14-methyl-hexa-decanoyl-ACP:[acyl-carrier-protein] transferase | CoA + 2 H+ + 14-methyl-hexa-decanoyl-ACP <=> fa12coa + ACP | cytosol_0 | 2.3.1.0 | fig|6666666.1104744.peg.951 or fig|6666666.1104744.peg.956 or fig|6666666.1104744.peg.3393 | -
rxn10215_c0: anteisoheptadecanoyl-1-acylglycerol-3-phosphate O-acyltransferase | fa12coa + 1-anteisoheptadecanoyl-sn-glycerol 3-phosphate => CoA + H+ + 1,2-dianteisoheptadecanoyl-sn-glycerol 3-phosphate | cytosol_0 | 2.3.1.51 | fig|6666666.1104744.peg.1269 | -
rxn10254_c0: anteisoheptadecanoyl-Diacylglycerol kinase | ATP + 1,2-Dianteisoheptadecanoyl-sn-glycerol <=> ADP + 1,2-dianteisoheptadecanoyl-sn-glycerol 3-phosphate | cytosol_0 | 2.7.1.107 | fig|6666666.1104744.peg.1988 | -
rxn10221_c0: anteisoheptadecanoyl-phosphatidate cytidylyltransferase | CTP + 1,2-dianteisoheptadecanoyl-sn-glycerol 3-phosphate <=> PPi + H+ + CDP-1,2-dianteisoheptadecanoylglycerol | cytosol_0 | 2.7.7.41 | fig|6666666.1104744.peg.2297 | -
rxn10227_c0: anteisoheptadecanoyl-CDPdiacylglycerol-serine O-phosphatidyltransferase | L-Serine + CDP-1,2-dianteisoheptadecanoylglycerol => CMP + 2 H+ + Dianteisoheptadecanoylphosphatidylserine | cytosol_0 | 2.7.8.8 | fig|6666666.1104744.peg.360 | -
rxn10233_c0: anteisoheptadecanoyl-phosphatidylserine decarboxylase | 2 H+ + Dianteisoheptadecanoylphosphatidylserine <=> CO2 + Dianteisoheptadecanoylphosphatidylethanolamine | cytosol_0 | 4.1.1.65 | fig|6666666.1104744.peg.358 | -
rxn10260_c0: anteisoheptadecanoyl-CDPdiacylglycerol:sn-glycerol-3-phosphate 3-phosphatidyltransferase | Glycerol-3-phosphate + CDP-1,2-dianteisoheptadecanoylglycerol <=> CMP + Dianteisoheptadecanoylphosphatidylglycerophosphate | cytosol_0 | 2.7.8.5 | fig|6666666.1104744.peg.2383 | -
rxn10266_c0: anteisoheptadecanoyl-Phosphatidylglycerophosphate phosphohydrolase | Dianteisoheptadecanoylphosphatidylglycerophosphate + H2O => Dianteisoheptadecanoylphosphatidylglycerol + Phosphate + H+ | cytosol_0 | 3.1.3.27 | unknown gene | -
rxn10338_c0: anteisoheptadecanoyl-cardiolipin synthase | 2 Dianteisoheptadecanoylphosphatidylglycerol => Anteisoheptadecanoylcardiolipin (B. subtilis) + Glycerol | cytosol_0 | - | unknown gene | -
rxn10206_c0: anteisoheptadecanoyl-glycerol-3-phosphate O-acyltransferase | Glycerol-3-phosphate + fa12coa => 1-anteisoheptadecanoyl-sn-glycerol 3-phosphate + CoA | cytosol_0 | 2.3.1.15 | unknown gene | -
rxn05451_c0: 12-methyl-tetra-decanoyl-ACP:[acyl-carrier-protein] transferase | CoA + 2 H+ + 12-methyl-tetra-decanoyl-ACP <=> fa4coa + ACP | cytosol_0 | 2.3.1.0 | fig|6666666.1104744.peg.956 or fig|6666666.1104744.peg.3393 or fig|6666666.1104744.peg.951 | -
rxn10218_c0: anteisopentadecanoyl-1-acylglycerol-3-phosphate O-acyltransferase | fa4coa + 1-anteisopentadecanoyl-sn-glycerol 3-phosphate => CoA + H+ + 1,2-dianteisopentadecanoyl-sn-glycerol 3-phosphate | cytosol_0 | 2.3.1.51 | fig|6666666.1104744.peg.1269 | -
rxn10224_c0: anteisopentadecanoyl-phosphatidate cytidylyltransferase | CTP + 1,2-dianteisopentadecanoyl-sn-glycerol 3-phosphate <=> PPi + H+ + CDP-1,2-dianteisopentadecanoylglycerol | cytosol_0 | 2.7.7.41 | fig|6666666.1104744.peg.2297 | -
rxn10230_c0: anteisopentadecanoyl-CDPdiacylglycerol-serine O-phosphatidyltransferase | L-Serine + CDP-1,2-dianteisopentadecanoylglycerol => CMP + 2 H+ + Dianteisopentadecanoylphosphatidylserine | cytosol_0 | 2.7.8.8 | fig|6666666.1104744.peg.360 | -
rxn10236_c0: anteisopentadecanoyl-phosphatidylserine decarboxylase | 2 H+ + Dianteisopentadecanoylphosphatidylserine <=> CO2 + Dianteisopentadecanoylphosphatidylethanolamine | cytosol_0 | 4.1.1.65 | fig|6666666.1104744.peg.358 | -
rxn10263_c0: anteisopentadecanoyl-CDPdiacylglycerol:sn-glycerol-3-phosphate 3-phosphatidyltransferase | Glycerol-3-phosphate + CDP-1,2-dianteisopentadecanoylglycerol <=> CMP + Dianteisopentadecanoylphosphatidylglycerophosphate | cytosol_0 | 2.7.8.5 | fig|6666666.1104744.peg.2383 | -
rxn10257_c0: anteisopentadecanoyl-Diacylglycerol kinase | ATP + 1,2-Dianteisopentadecanoyl-sn-glycerol <=> ADP + 1,2-dianteisopentadecanoyl-sn-glycerol 3-phosphate | cytosol_0 | 2.7.1.107 | fig|6666666.1104744.peg.1988 | -
rxn05455_c0: 12-methyl-tridecanoyl-ACP:[acyl-carrier-protein] transferase | CoA + 2 H+ + 12-methyl-tridecanoyl-ACP <=> fa1coa + ACP | cytosol_0 | 2.3.1.0 | fig|6666666.1104744.peg.956 or fig|6666666.1104744.peg.3393 or fig|6666666.1104744.peg.951 | -
rxn10216_c0: isotetradecanoyl-1-acylglycerol-3-phosphate O-acyltransferase | fa1coa + 1-isotetradecanoyl-sn-glycerol 3-phosphate => CoA + H+ + 1,2-diisotetradecanoyl-sn-glycerol 3-phosphate | cytosol_0 | 2.3.1.51 | fig|6666666.1104744.peg.1269 | -
rxn10222_c0: isotetradecanoyl-phosphatidate cytidylyltransferase | CTP + 1,2-diisotetradecanoyl-sn-glycerol 3-phosphate <=> PPi + H+ + CDP-1,2-diisotetradecanoylglycerol | cytosol_0 | 2.7.7.41 | fig|6666666.1104744.peg.2297 | -
rxn10228_c0: isotetradecanoyl-CDPdiacylglycerol-serine O-phosphatidyltransferase | L-Serine + CDP-1,2-diisotetradecanoylglycerol => CMP + 2 H+ + Diisotetradecanoylphosphatidylserine | cytosol_0 | 2.7.8.8 | fig|6666666.1104744.peg.360 | -
rxn10234_c0: isotetradecanoyl-phosphatidylserine decarboxylase | 2 H+ + Diisotetradecanoylphosphatidylserine <=> CO2 + Diisotetradecanoylphosphatidylethanolamine | cytosol_0 | 4.1.1.65 | fig|6666666.1104744.peg.358 | -
rxn10261_c0: isotetradecanoyl-CDPdiacylglycerol:sn-glycerol-3-phosphate 3-phosphatidyltransferase | Glycerol-3-phosphate + CDP-1,2-diisotetradecanoylglycerol <=> CMP + Diisotetradecanoylphosphatidylglycerophosphate | cytosol_0 | 2.7.8.5 | fig|6666666.1104744.peg.2383 | -
rxn10255_c0: isotetradecanoyl-Diacylglycerol kinase | ATP + 1,2-Diisotetradecanoyl-sn-glycerol <=> ADP + 1,2-diisotetradecanoyl-sn-glycerol 3-phosphate | cytosol_0 | 2.7.1.107 | fig|6666666.1104744.peg.1988 | -
rxn05454_c0: 15-methyl-hexa-decanoyl-ACP:[acyl-carrier-protein] transferase | CoA + 2 H+ + 15-methyl-hexa-decanoyl-ACP <=> fa11coa + ACP | cytosol_0 | 2.3.1.0 | fig|6666666.1104744.peg.956 or fig|6666666.1104744.peg.3393 or fig|6666666.1104744.peg.951 | -
rxn10214_c0: isoheptadecanoyl-1-acylglycerol-3-phosphate O-acyltransferase | fa11coa + 1-isoheptadecanoyl-sn-glycerol 3-phosphate => CoA + H+ + 1,2-diisoheptadecanoyl-sn-glycerol 3-phosphate | cytosol_0 | 2.3.1.51 | fig|6666666.1104744.peg.1269 | -
rxn10253_c0: isoheptadecanoyl-Diacylglycerol kinase | ATP + 1,2-Diisoheptadecanoyl-sn-glycerol <=> ADP + 1,2-diisoheptadecanoyl-sn-glycerol 3-phosphate | cytosol_0 | 2.7.1.107 | fig|6666666.1104744.peg.1988 | -
rxn10220_c0: isoheptadecanoyl-phosphatidate cytidylyltransferase | CTP + 1,2-diisoheptadecanoyl-sn-glycerol 3-phosphate <=> PPi + H+ + CDP-1,2-diisoheptadecanoylglycerol | cytosol_0 | 2.7.7.41 | fig|6666666.1104744.peg.2297 | -
rxn10226_c0: isoheptadecanoyl-CDPdiacylglycerol-serine O-phosphatidyltransferase | L-Serine + CDP-1,2-diisoheptadecanoylglycerol => CMP + 2 H+ + Diisoheptadecanoylphosphatidylserine | cytosol_0 | 2.7.8.8 | fig|6666666.1104744.peg.360 | -
rxn10232_c0: isoheptadecanoyl-phosphatidylserine decarboxylase | 2 H+ + Diisoheptadecanoylphosphatidylserine <=> CO2 + Diisoheptadecanoylphosphatidylethanolamine | cytosol_0 | 4.1.1.65 | fig|6666666.1104744.peg.358 | -
rxn10259_c0: isoheptadecanoyl-CDPdiacylglycerol:sn-glycerol-3-phosphate 3-phosphatidyltransferase | Glycerol-3-phosphate + CDP-1,2-diisoheptadecanoylglycerol <=> CMP + Diisoheptadecanoylphosphatidylglycerophosphate | cytosol_0 | 2.7.8.5 | fig|6666666.1104744.peg.2383 | -
rxn10265_c0: isoheptadecanoyl-Phosphatidylglycerophosphate phosphohydrolase | H2O + Diisoheptadecanoylphosphatidylglycerophosphate => Diisoheptadecanoylphosphatidylglycerol + Phosphate + H+ | cytosol_0 | 3.1.3.27 | unknown gene | -